alpha-Linolenic acid metabolism in Pseudomonas syringae
Subsystem of Pseudomonas_syringae_pv__tomato_DC3000_SEED_model (roschlec/phdproject), a genome-scale metabolic model of Pseudomonas syringae. It holds 3 reactions and 1 gene.
The model file names no subsystems; reactions are grouped by the subsystem or pathway that their identifiers have in BiGG, VMH, KEGG or MetaCyc, so a group may be only a fragment of its pathway.

1. rxn07680 (rxn07680_c0), EC 1.1.1.211, 1.1.1.35
   NAD + 3-Hydroxy-OPC8-CoA <=> NADH + H+ + 3-Oxo-OPC8-CoA  (cytosol_0)
   Genes: fig|6666666.380013.peg.3727

2. rxn07688 (rxn07688_c0), EC 1.1.1.211, 1.1.1.35
   NAD + 3-Hydroxy-OPC4-CoA <=> NADH + H+ + 3-Oxo-OPC4-CoA  (cytosol_0)
   Genes: fig|6666666.380013.peg.3727

3. rxn07684 (rxn07684_c0), EC 1.1.1.211, 1.1.1.35
   NAD + 3-Hydroxy-OPC6-CoA <=> NADH + H+ + 3-Oxo-OPC6-CoA  (cytosol_0)
   Genes: fig|6666666.380013.peg.3727